SRR9206047.asm1 (Gibbons-Lab/2021_microbiome_course_data): Murein Recycling
Organism: an organism or community that the file does not name
35 reactions and 17 genes.
The model file names no subsystems; reactions are grouped by the subsystem or pathway that their identifiers have in BiGG, VMH, KEGG or MetaCyc, so a group may be only a fragment of its pathway.

1. D-alanine-D-alanine dipeptidase (ALAALAD), EC 3.4.13.22
   D-Alanyl-D-alanine + H2O → 2 D-Alanine  (cytosol)
   Genes: k141_168_39

2. L-alanyl-gamma-glutamate epimerase (ALAGLUE), EC 5.1.1.20
   L-alanine-D-glutamate ⇌ L-alanine-L-glutamate  (cytosol)

3. L-alanyl-gamma-L-glutamate peptidase (LALGP), EC 3.4.13.18
   L-alanine-L-glutamate + H2O → L-Alanine + L-Glutamate  (cytosol)
   Genes: k141_117_12 or k141_17_41

4. Murein D,D-endopeptidase (murein5px4p) (periplasm) (MDDEP3pp)
   H2O + Two disacharide linked murein units, pentapeptide crosslinked tetrapeptide (A2pm->D-ala) (middle of chain) → Two linked disacharide pentapeptide and tetrapeptide murein units (uncrosslinked, middle of chain)  (periplasm)
   Genes: k141_117_32 or k141_123_73 or k141_181_209

5. Murein D,D-endopeptidase (murein4px4px4p) (periplasm) (MDDEP4pp)
   H2O + Three disacharide linked murein units (tetrapeptide crosslinked tetrapeptide (A2pm->D-ala) & tetrapeptide corsslinked tetrapeptide (A2pm->D-ala)) (middle of chain) → Three disacharide linked murein units (tetrapeptide crosslinked tetrapeptide (A2pm->D-ala), one uncrosslinked tetrapaptide) (middle of chain)  (periplasm)
   Genes: k141_117_32 or k141_123_73 or k141_181_209

6. Murein lytic transglycosylase (murein4px4p4p) (periplasm) (MLTGY4pp)
   Three disacharide linked murein units (tetrapeptide crosslinked tetrapeptide (A2pm->D-ala), one uncrosslinked tetrapaptide) (middle of chain) → N-Acetyl-D-glucosamine(anhydrous)N-Acetylmuramyl-tetrapeptide + Two disacharide linked murein units, tetrapeptide corsslinked tetrapeptide (A2pm->D-ala) (middle of chain)  (periplasm)
   Genes: k141_117_29 or k141_120_81 or k141_181_27

7. N-Acetyl-D-glucosamine(anhydrous)N-Acetylmuramyl-tetrapeptide amidase (periplasm) (AGM4PApp)
   N-Acetyl-D-glucosamine(anhydrous)N-Acetylmuramyl-tetrapeptide + H2O → L-alanine-D-glutamate-meso-2,6-diaminoheptanedioate-D-alanine + N-Acetyl-D-glucosamine(anhydrous)N-Acetylmuramic acid  (periplasm)
   Genes: k141_85_216

8. Tetrapeptide L,D-carboxypeptidase (periplasm) (4PCPpp)
   L-alanine-D-glutamate-meso-2,6-diaminoheptanedioate-D-alanine + H2O → L-alanine-D-glutamate-meso-2,6-diaminoheptanedioate + D-Alanine  (periplasm)
   Genes: k141_181_209

9. Tripeptide (LalaDgluMdap) transport via ABC system (periplasm) (3PEPTabcpp)
   L-alanine-D-glutamate-meso-2,6-diaminoheptanedioate [periplasm] + ATP [cytosol] + H2O [cytosol] → L-alanine-D-glutamate-meso-2,6-diaminoheptanedioate [cytosol] + ADP [cytosol] + H+ [cytosol] + Phosphate [cytosol]

10. UDP-N-acetylmuramate:L-alanyl-gamma-D-glutamyl-meso-diaminopimelate ligase (UM3PL)
   L-alanine-D-glutamate-meso-2,6-diaminoheptanedioate + ATP + UDP-N-acetylmuramate → ADP + H+ + Phosphate + UDP-N-acetylmuramoyl-L-alanyl-D-gamma-glutamyl-meso-2,6-diaminopimelate  (cytosol)
   Genes: k141_101_34

11. GlcNAc-anhMurNAc transport in via proton symport (periplasm) (AGMt2pp)
   N-Acetyl-D-glucosamine(anhydrous)N-Acetylmuramic acid [periplasm] + H+ [periplasm] → N-Acetyl-D-glucosamine(anhydrous)N-Acetylmuramic acid [cytosol] + H+ [cytosol]
   Genes: k141_126_119

12. N-Acetyl-D-glucosamine(anhydrous)N-Acetylmuramyl beta -1,4-N-acetylglucosaminidase (AGMH)
   N-Acetyl-D-glucosamine(anhydrous)N-Acetylmuramic acid + H2O → N-Acetyl-D-glucosamine + 1,6-anhydrous-N-Acetylmuramate  (cytosol)
   Genes: k141_173_114 or k141_174_18

13. N-acetylglucosamine kinase (ACGAMK), EC 2.7.1.59
   N-Acetyl-D-glucosamine + ATP → N-Acetyl-D-glucosamine 6-phosphate + ADP + H+  (cytosol)

14. 1,6-anhydrous-N-Acetylmuramate kinase (ANHMK)
   1,6-anhydrous-N-Acetylmuramate + ATP + H2O → N-acetylmuramate 6-phosphate + ADP + H+  (cytosol)

15. N-Acetyl-D-glucosamine(anhydrous)N-Acetylmuramyl-tetrapeptide L,D-carboxypeptidase (periplasmic) (AGM4PCPpp)
   N-Acetyl-D-glucosamine(anhydrous)N-Acetylmuramyl-tetrapeptide + H2O → D-Alanine + N-Acetyl-D-glucosamine(anhydrous)N-Acetylmuramyl-tripeptide  (periplasm)
   Genes: k141_181_209

16. N-Acetyl-D-glucosamine(anhydrous)N-Acetylmuramyl-tripeptide amidase (periplasm) (AGM3PApp)
   N-Acetyl-D-glucosamine(anhydrous)N-Acetylmuramyl-tripeptide + H2O → L-alanine-D-glutamate-meso-2,6-diaminoheptanedioate + N-Acetyl-D-glucosamine(anhydrous)N-Acetylmuramic acid  (periplasm)
   Genes: k141_85_216

17. GlcNAc-anhMurNAc tripeptide transport in via proton symport (periplasm) (AGM3Pt2pp)
   N-Acetyl-D-glucosamine(anhydrous)N-Acetylmuramyl-tripeptide [periplasm] + H+ [periplasm] → N-Acetyl-D-glucosamine(anhydrous)N-Acetylmuramyl-tripeptide [cytosol] + H+ [cytosol]
   Genes: k141_126_119

18. N-Acetyl-D-glucosamine(anhydrous)N-Acetylmuramyl-tripeptide amidase (AGM3PA)
   N-Acetyl-D-glucosamine(anhydrous)N-Acetylmuramyl-tripeptide + H2O → L-alanine-D-glutamate-meso-2,6-diaminoheptanedioate + N-Acetyl-D-glucosamine(anhydrous)N-Acetylmuramic acid  (cytosol)
   Genes: k141_85_216

19. N-Acetyl-D-glucosamine(anhydrous)N-Acetylmuramyl-tripeptide beta -1,4-N-acetylglucosaminidase (AGM3PH)
   N-Acetyl-D-glucosamine(anhydrous)N-Acetylmuramyl-tripeptide + H2O → N-Acetyl-D-glucosamine + 1,6-anhydrous-N-Acetylmuramyl-tripeptide  (cytosol)
   Genes: k141_173_114 or k141_174_18

20. Anhydrous-N-Acetylmuramyl-tripeptide amidase (AM3PA)
   1,6-anhydrous-N-Acetylmuramyl-tripeptide + H2O → L-alanine-D-glutamate-meso-2,6-diaminoheptanedioate + 1,6-anhydrous-N-Acetylmuramate  (cytosol)
   Genes: k141_85_216

21. GlcNAc-anhMurNAc tetrapeptide transport in via proton symport (periplasm) (AGM4Pt2pp)
   N-Acetyl-D-glucosamine(anhydrous)N-Acetylmuramyl-tetrapeptide [periplasm] + H+ [periplasm] → N-Acetyl-D-glucosamine(anhydrous)N-Acetylmuramyl-tetrapeptide [cytosol] + H+ [cytosol]
   Genes: k141_126_119

22. N-Acetyl-D-glucosamine(anhydrous)N-Acetylmuramyl-tetrapeptide amidase (AGM4PA)
   N-Acetyl-D-glucosamine(anhydrous)N-Acetylmuramyl-tetrapeptide + H2O → L-alanine-D-glutamate-meso-2,6-diaminoheptanedioate-D-alanine + N-Acetyl-D-glucosamine(anhydrous)N-Acetylmuramic acid  (cytosol)
   Genes: k141_85_216

23. Tetrapeptide L,D-carboxypeptidase (4PCP)
   L-alanine-D-glutamate-meso-2,6-diaminoheptanedioate-D-alanine + H2O → L-alanine-D-glutamate-meso-2,6-diaminoheptanedioate + D-Alanine  (cytosol)
   Genes: k141_25_36

24. UDP-N-acetylmuramate:L-alanyl-gamma-D-glutamyl-meso-diaminopimelate-D-alanine ligase (UM4PL)
   L-alanine-D-glutamate-meso-2,6-diaminoheptanedioate-D-alanine + ATP + UDP-N-acetylmuramate → ADP + H+ + Phosphate + UDP-N-acetylmuramoyl-L-alanyl-D-gamma-glutamyl-meso-2,6-diaminopimelate-D-alanine  (cytosol)
   Genes: k141_101_34

25. UDP-N-acetylmuramoyl-L-alanyl-D-gamma-glutamyl-meso-2,6-diaminopimelate-D-alanine L,D-carboxypeptidase (UM4PCP)
   H2O + UDP-N-acetylmuramoyl-L-alanyl-D-gamma-glutamyl-meso-2,6-diaminopimelate-D-alanine → D-Alanine + UDP-N-acetylmuramoyl-L-alanyl-D-gamma-glutamyl-meso-2,6-diaminopimelate  (cytosol)
   Genes: k141_25_36

26. N-Acetyl-D-glucosamine(anhydrous)N-Acetylmuramyl-tetrapeptide L,D-carboxypeptidase (AGM4PCP)
   N-Acetyl-D-glucosamine(anhydrous)N-Acetylmuramyl-tetrapeptide + H2O → D-Alanine + N-Acetyl-D-glucosamine(anhydrous)N-Acetylmuramyl-tripeptide  (cytosol)
   Genes: k141_25_36

27. N-Acetyl-D-glucosamine(anhydrous)N-Acetylmuramyl-tetrapeptide beta -1,4-N-acetylglucosaminidase (AGM4PH)
   N-Acetyl-D-glucosamine(anhydrous)N-Acetylmuramyl-tetrapeptide + H2O → N-Acetyl-D-glucosamine + 1,6-anhydrous-N-Acetylmuramyl-tetrapeptide  (cytosol)
   Genes: k141_173_114 or k141_174_18

28. Anhydrous-N-Acetylmuramyl-tetrapeptide amidase (AM4PA)
   1,6-anhydrous-N-Acetylmuramyl-tetrapeptide + H2O → L-alanine-D-glutamate-meso-2,6-diaminoheptanedioate-D-alanine + 1,6-anhydrous-N-Acetylmuramate  (cytosol)
   Genes: k141_85_216

29. Anhydrous-N-Acetylmuramyl-tetrapeptide L,D-carboxypeptidase (AM4PCP)
   1,6-anhydrous-N-Acetylmuramyl-tetrapeptide + H2O → D-Alanine + 1,6-anhydrous-N-Acetylmuramyl-tripeptide  (cytosol)
   Genes: k141_25_36

30. Murein D,D-endopeptidase (murein4px4p) (periplasm) (MDDEP1pp)
   H2O + Two disacharide linked murein units, tetrapeptide corsslinked tetrapeptide (A2pm->D-ala) (middle of chain) → Two linked disacharide tetrapeptide murein units (uncrosslinked, middle of chain)  (periplasm)
   Genes: k141_117_32 or k141_123_73 or k141_181_209

31. Murein lytic transglycosylase (murein4p4p) (periplasm) (MLTGY1pp)
   Two linked disacharide tetrapeptide murein units (uncrosslinked, middle of chain) → 2 N-Acetyl-D-glucosamine(anhydrous)N-Acetylmuramyl-tetrapeptide  (periplasm)
   Genes: k141_117_29 or k141_120_81 or k141_181_27

32. Murein L,D-endopeptidase (murein3px3p) (periplasm) (MLDEP1pp)
   H2O + Two disacharide linked murein units, tripeptide crosslinked tripeptide (A2pm->A2pm) (middle of chain) → Two linked disacharide tripeptide murein units (uncrosslinked, middle of chain)  (periplasm)
   Genes: k141_117_32 or k141_126_51 or k141_143_9

33. Murein lytic transglycosylase (murein3p3p) (periplasm) (MLTGY3pp)
   Two linked disacharide tripeptide murein units (uncrosslinked, middle of chain) → 2 N-Acetyl-D-glucosamine(anhydrous)N-Acetylmuramyl-tripeptide  (periplasm)
   Genes: k141_117_29 or k141_120_81 or k141_181_27

34. Murein L,D-endopeptidase (murein5px3p) (periplasm) (MLDEP2pp)
   H2O + Two disacharide linked murein units, pentapeptide corsslinked tripeptide (A2pm->A2pm) (middle of chain) → Two linked disacharide pentapeptide and tripeptide murein units (uncrosslinked, middle of chain)  (periplasm)
   Genes: k141_117_32 or k141_126_51 or k141_143_9

35. Murein lytic transglycosylase (murein4p3p) (periplasm) (MLTGY2pp)
   Two linked disacharide tetrapeptide and tripeptide murein units (uncrosslinked, middle of chain) → N-Acetyl-D-glucosamine(anhydrous)N-Acetylmuramyl-tripeptide + N-Acetyl-D-glucosamine(anhydrous)N-Acetylmuramyl-tetrapeptide  (periplasm)
   Genes: k141_117_29 or k141_120_81 or k141_181_27